Brevinemataceae_MAG_01__testmultiplegenomes_RAST_fbamodel_SEED_model (TheMEMOLab/SalmonMicrobialGenomeAtlas_SMGA): Porphyrin and chlorophyll metabolism
Organism: an organism or community that the file does not name
14 reactions and 1 gene.
The model file names no subsystems; reactions are grouped by the subsystem or pathway that their identifiers have in BiGG, VMH, KEGG or MetaCyc, so a group may be only a fragment of its pathway.

reaction | equation | compartment | EC | gene rule | PMID
rxn03535_c0: ATP:cob(I)yrinic acid-a,c-diamide Cobeta-adenosyltransferase | ATP + H+ + Cob(I)yrinate diamide → Triphosphate + Adenosyl cobyrinate diamide | cytosol_0 | 2.5.1.17 | Brevinemataceae_MAG_01__testmultiplegenomes.RAST.CDS.505 | -
rxn05029_c0: ATP:cobinamide Cobeta-adenosyltransferase | ATP + H+ + Cobinamide → Triphosphate + Adenosyl cobinamide | cytosol_0 | 2.5.1.17 | Brevinemataceae_MAG_01__testmultiplegenomes.RAST.CDS.505 or Brevinemataceae_MAG_01__testmultiplegenomes.RAST.CDS.505 | -
rxn03536_c0: Adenosyl cobinamide kinase | Adenosyl cobinamide + ATP → Adenosyl cobinamide phosphate + H+ + ADP | cytosol_0 | 2.7.1.156 | unknown gene | -
rxn03537_c0: Adenosyl cobinamide phosphate guanyltransferase | Adenosyl cobinamide phosphate + GTP → H+ + Adenosylcobinamide-GDP + PPi | cytosol_0 | 2.7.7.62 | unknown gene | -
rxn03538_c0: Adenosylcobalamin 5'-phosphate synthase | Adenosylcobinamide-GDP + alpha-Ribazole → H+ + GMP + Calomide | cytosol_0 | 2.7.8.26 | unknown gene | -
rxn01084_c0: ATP:cob(I)alamin Co-beta-adenosyltransferase | ATP + Cbl → Calomide + Triphosphate | cytosol_0 | 2.5.1.17 | Brevinemataceae_MAG_01__testmultiplegenomes.RAST.CDS.505 | -
rxn02897_c0: Nicotinate nucleotide dimethylbenzimidazole phospho D ribosyltransferase | Dimethylbenzimidazole + Nicotinate ribonucleotide → alpha-Ribazole 5'-phosphate + H+ + Niacin | cytosol_0 | 2.4.2.21 | unknown gene | -
rxn03150_c0: alpha-ribazole 5-phosphate phosphatase | alpha-Ribazole 5'-phosphate + H2O → Phosphate + alpha-Ribazole | cytosol_0 | 3.1.3.73 | unknown gene | -
rxn00029_c0: 5 aminolevulinate hydro lyase adding 5 aminolevulinate and cyclizing porphobilinogen forming | 2 5-Aminolevulinate → Porphobilinogen + H+ + 2 H2O | cytosol_0 | 4.2.1.24 | unknown gene | -
rxn00060_c0: porphobilinogen 4 2 carboxyethyl 3 carboxymethylpyrrol 2 ylmethyltransferase hydrolysing | 4 Porphobilinogen + H2O → Hydroxymethylbilane + 4 NH3 | cytosol_0 | 2.5.1.61, 4.3.1.8 | unknown gene | -
rxn02264_c0: Hydroxymethylbilane hydro-lyase(cyclizing) | Hydroxymethylbilane → UroporphyrinogenIII + H2O | cytosol_0 | 4.2.1.75 | unknown gene | -
rxn02287_c0: S-Adenosyl-L-methionine:uroporphyrin-III C-methyltransferase | 2 S-Adenosyl-L-methionine + UroporphyrinogenIII → Precorrin 2 + H+ + 2 S-Adenosyl-homocysteine | cytosol_0 | 2.1.1.107 | unknown gene | -
rxn02774_c0: S-Adenosyl-L-methionine:uroporphyrin-III C-methyltransferase | Precorrin 2 + NAD → Sirohydrochlorin + 2 H+ + NADH | cytosol_0 | 1.3.1.76 | unknown gene | -
rxn02056_c0: S-Adenosyl-L-methionine:uroporphyrin-III C-methyltransferase | Fe2+ + Sirohydrochlorin → Siroheme + 2 H+ | cytosol_0 | 4.99.1.4 | unknown gene | -